Pentose phosphate pathway in Desulfovibrio sp 6 1 46AFAA
Subsystem of AGORA2 Desulfovibrio sp 6 1 46AFAA, a genome-scale metabolic model of Desulfovibrio sp 6 1 46AFAA, version 2.01. It holds 11 reactions and 11 genes.

1. gluconate 2-dehydrogenase (acceptor), EC 1.1.99.3
   FAD + D-gluconate => 2-Dehydro-D-gluconate + FADH2  (cytosol)
   Genes: HMPREF1022_RS02825 or HMPREF1022_RS02820 or HMPREF1022_RS02830

2. 2-dehydro-3-deoxy-D-gluconate-6-phosphate, EC 4.1.2.14
   2-Dehydro-3-deoxy-D-gluconate 6-phosphate <=> Glyceraldehyde 3-phosphate + Pyruvate  (cytosol)
   Genes: HMPREF1022_RS07660 and HMPREF1022_RS07660

3. Transaldolase, EC 2.2.1.2
   Glyceraldehyde 3-phosphate + Sedoheptulose 7-phosphate <=> D-Erythrose 4-phosphate + D-Fructose 6-phosphate  (cytosol)
   Genes: HMPREF1022_RS04360

4. Sedoheptulose 1,7-bisphosphate D-glyceraldehyde-3-phosphate-lyase, EC 4.1.2.13
   Sedoheptulose 1,7-bisphosphate <=> Dihydroxyacetone phosphate + D-Erythrose 4-phosphate  (cytosol)
   Genes: HMPREF1022_RS11465

5. Transketolase, EC 2.2.1.1
   D-Erythrose 4-phosphate + D-xylulose 5-phosphate(2-) <=> D-Fructose 6-phosphate + Glyceraldehyde 3-phosphate  (cytosol)
   Genes: HMPREF1022_RS09290

6. Transketolase, EC 2.2.1.1
   alpha-D-Ribose 5-phosphate + D-xylulose 5-phosphate(2-) <=> Glyceraldehyde 3-phosphate + Sedoheptulose 7-phosphate  (cytosol)
   Genes: HMPREF1022_RS09290

7. 6-Phosphogluconolactonase, EC 3.1.1.31
   6-phospho-D-glucono-1,5-lactone + H2O => 6-Phospho-D-gluconate + H+  (cytosol)
   Genes: HMPREF1022_RS03005

8. Phosphopentomutase, EC 5.4.2.-, 5.4.2.2, 5.4.2.7
   alpha-D-Ribose 1-phosphate <=> alpha-D-Ribose 5-phosphate  (cytosol)

9. Phosphoribosylpyrophosphate Synthetase, EC 2.7.6.1
   ATP + alpha-D-Ribose 5-phosphate <=> AMP + H+ + 5-Phospho-alpha-D-ribose 1-diphosphate  (cytosol)
   Genes: HMPREF1022_RS02505

10. Ribose-5-Phosphate Isomerase, EC 5.3.1.6
   alpha-D-Ribose 5-phosphate <=> D-ribulose 5-phosphate(2-)  (cytosol)
   Genes: HMPREF1022_RS02480

11. Ribulose 5-Phosphate 3-Epimerase, EC 5.1.3.1
   D-ribulose 5-phosphate(2-) <=> D-xylulose 5-phosphate(2-)  (cytosol)
   Genes: HMPREF1022_RS09285